Biosynthesis of unsaturated fatty acids in Cyanothece sp. (strain ATCC 51142)
Subsystem of Path2Models BMID000000140789, a genome-scale metabolic model of Cyanothece sp. (strain ATCC 51142). It holds 8 reactions and 10 genes.
The model assigns no subsystems; reactions are grouped by the KEGG pathway of their KEGG reaction, so a group may be only a fragment of its pathway. Arrows are two-way because the pipeline did not curate directions.

reaction | equation | compartment | EC | gene rule | PMID
MNXR1839_i: R07765 | H(+) + NADH(2-) + (2E)-Octadecenoyl-[acp] <=> Octadecanoyl-[acyl-carrier protein] + NAD(+) | intracellular | 1.3.1.93 | cce_0460 | -
MNXR59480_i: Acyl-[acyl-carrier-protein],hydrogen-donor:oxygen oxidoreductase | Oleoyl-[acyl-carrier protein] + 2 H2O + an oxidized electron acceptor <=> Octadecanoyl-[acyl-carrier protein] + AH2 + dioxygen | intracellular | 1.14.19.2 | cce_2713 or cce_3100 or cce_3759 or cce_3989 | -
MNXR14994_i: steroyl-CoA,hydrogen-donor:oxygen oxidoreductase | 2 H(+) + 2 ferrocytochrome b5 + stearoyl-CoA(4-) + dioxygen <=> 2 ferricytochrome b5 + 2 H2O + oleoyl-CoA(4-) | intracellular | 1.14.19.1 | cce_2713 or cce_3100 or cce_3759 or cce_3989 | -
MNXR148_i: R07764 | H2O + (2E)-Octadecenoyl-[acp] <=> 3-Hydroxyoctadecanoyl-[acp] | intracellular | 4.2.1.134 | cce_2696 | -
MNXR192_i: R07763 | H(+) + 3-Oxostearoyl-[acp] + NADPH <=> 3-Hydroxyoctadecanoyl-[acp] + NADP(+) | intracellular | 1.1.1.100 | cce_2412 or cce_2748 | -
MNXR60504_i: R07759 | H(+) + 3-oxooctadecanoyl-CoA(4-) + NADPH <=> 3-hydroxyoctadecanoyl-CoA(4-) + NADP(+) | intracellular | 1.1.1.-, 1.1.1.211, 1.1.1.330 | cce_2412 or cce_2748 | -
MNXR36453_i: R07762 | CO(2) + 3-Oxostearoyl-[acp] + holo-[acyl-carrier protein] <=> carboxyacetyl-[acyl-carrier protein] + palmitoyl-[acyl-carrier protein] | intracellular | 2.3.1.179, 2.3.1.199, 2.3.1.41 | cce_4118 | -
MNXR1988_i: Palmitoyl-CoA hydrolase | H2O + palmitoyl-CoA <=> H(+) + palmitate + CoA | intracellular | 3.1.2.2, 3.1.2.22 | cce_1133 | -

Genes: cce_0460, cce_2696, cce_4118, cce_2412, cce_2748, cce_2713, cce_3100, cce_3759, cce_3989, cce_1133